# Metabolic pathways - Streptococcus acidominimus (part 1 of 4)
KEGG pathway saco01100
Organism: Streptococcus acidominimus (Prokaryotes > Bacteria > Bacilli > Streptococcus)
Genes are placed on KEGG's reference pathway by orthology. The organism may not use every step.
Class: Pathway map

## Fatty acid biosynthesis, elongation (module M00083, complete in this genome)
1. Acetyl-[acyl-carrier protein] + Malonyl-[acyl-carrier protein] <=> Acetoacetyl-[acp]. Acetyl-[acyl-carrier protein] + Malonyl-[acyl-carrier protein] <=> Acetoacetyl-[acp] + CO2 + Acyl-carrier protein (R04355, EC 2.3.1.179). Catalysed by 3-oxoacyl-[acyl-carrier-protein] synthase II: fabF (SAME_02078).
2. Acetoacetyl-[acp] <=> (3R)-3-Hydroxybutanoyl-[acyl-carrier protein]. (3R)-3-Hydroxybutanoyl-[acyl-carrier protein] + NADP+ <=> Acetoacetyl-[acp] + NADPH + H+ (R04533, EC 1.1.1.100). Catalysed by 3-oxoacyl-[acyl-carrier protein] reductase: gno (SAME_01867), fabG2_2 (SAME_02079).
3. (3R)-3-Hydroxybutanoyl-[acyl-carrier protein] <=> But-2-enoyl-[acyl-carrier protein]. (3R)-3-Hydroxybutanoyl-[acyl-carrier protein] <=> But-2-enoyl-[acyl-carrier protein] + H2O (R04428, EC 4.2.1.59). Catalysed by 3-hydroxyacyl-[acyl-carrier-protein] dehydratase: fabZ (SAME_02076).
4. But-2-enoyl-[acyl-carrier protein] <=> Butyryl-[acp]. Butyryl-[acp] + NAD+ <=> But-2-enoyl-[acyl-carrier protein] + NADH + H+ (R04429, EC 1.3.1.9). Catalysed by enoyl-[acyl-carrier protein] reductase II: fabK (SAME_02081).
5. Butyryl-[acp] + Malonyl-[acyl-carrier protein] <=> 3-Oxohexanoyl-[acp]. Butyryl-[acp] + Malonyl-[acyl-carrier protein] <=> 3-Oxohexanoyl-[acp] + CO2 + Acyl-carrier protein (R04952, EC 2.3.1.179). Catalysed by 3-oxoacyl-[acyl-carrier-protein] synthase II: fabF.
6. 3-Oxohexanoyl-[acp] <=> (3R)-3-Hydroxyhexanoyl-[acyl-carrier protein]. (3R)-3-Hydroxyhexanoyl-[acyl-carrier protein] + NADP+ <=> 3-Oxohexanoyl-[acp] + NADPH + H+ (R04953, EC 1.1.1.100). Catalysed by 3-oxoacyl-[acyl-carrier protein] reductase: gno, fabG2_2.
7. (3R)-3-Hydroxyhexanoyl-[acyl-carrier protein] <=> trans-Hex-2-enoyl-[acp]. (3R)-3-Hydroxyhexanoyl-[acyl-carrier protein] <=> trans-Hex-2-enoyl-[acp] + H2O (R04954, EC 4.2.1.59). Catalysed by 3-hydroxyacyl-[acyl-carrier-protein] dehydratase: fabZ.
8. trans-Hex-2-enoyl-[acp] <=> Hexanoyl-[acp]. Hexanoyl-[acp] + NAD+ <=> trans-Hex-2-enoyl-[acp] + NADH + H+ (R04955, EC 1.3.1.9). Catalysed by enoyl-[acyl-carrier protein] reductase II: fabK.
9. Hexanoyl-[acp] + Malonyl-[acyl-carrier protein] <=> 3-Oxooctanoyl-[acp]. Hexanoyl-[acp] + Malonyl-[acyl-carrier protein] <=> 3-Oxooctanoyl-[acp] + CO2 + Acyl-carrier protein (R04957, EC 2.3.1.179). Catalysed by 3-oxoacyl-[acyl-carrier-protein] synthase II: fabF.
10. 3-Oxooctanoyl-[acp] <=> (3R)-3-Hydroxyoctanoyl-[acyl-carrier protein]. (3R)-3-Hydroxyoctanoyl-[acyl-carrier protein] + NADP+ <=> 3-Oxooctanoyl-[acp] + NADPH + H+ (R04536, EC 1.1.1.100). Catalysed by 3-oxoacyl-[acyl-carrier protein] reductase: gno, fabG2_2.
11. (3R)-3-Hydroxyoctanoyl-[acyl-carrier protein] <=> trans-Oct-2-enoyl-[acp]. (3R)-3-Hydroxyoctanoyl-[acyl-carrier protein] <=> trans-Oct-2-enoyl-[acp] + H2O (R04537, EC 4.2.1.59). Catalysed by 3-hydroxyacyl-[acyl-carrier-protein] dehydratase: fabZ.
12. trans-Oct-2-enoyl-[acp] <=> Octanoyl-[acp]. Octanoyl-[acp] + NAD+ <=> trans-Oct-2-enoyl-[acp] + NADH + H+ (R04958, EC 1.3.1.9). Catalysed by enoyl-[acyl-carrier protein] reductase II: fabK.
13. Octanoyl-[acp] + Malonyl-[acyl-carrier protein] <=> 3-Oxodecanoyl-[acp]. Octanoyl-[acp] + Malonyl-[acyl-carrier protein] <=> 3-Oxodecanoyl-[acp] + CO2 + Acyl-carrier protein (R04960, EC 2.3.1.179). Catalysed by 3-oxoacyl-[acyl-carrier-protein] synthase II: fabF.
14. 3-Oxodecanoyl-[acp] <=> (3R)-3-Hydroxydecanoyl-[acyl-carrier protein]. (3R)-3-Hydroxydecanoyl-[acyl-carrier protein] + NADP+ <=> 3-Oxodecanoyl-[acp] + NADPH (R04534, EC 1.1.1.100). Catalysed by 3-oxoacyl-[acyl-carrier protein] reductase: gno, fabG2_2.
15. (3R)-3-Hydroxydecanoyl-[acyl-carrier protein] <=> trans-Dec-2-enoyl-[acp]. (3R)-3-Hydroxydecanoyl-[acyl-carrier protein] <=> trans-Dec-2-enoyl-[acp] + H2O (R04535, EC 4.2.1.59). Catalysed by 3-hydroxyacyl-[acyl-carrier-protein] dehydratase: fabZ.
16. trans-Dec-2-enoyl-[acp] <=> Decanoyl-[acp]. Decanoyl-[acp] + NAD+ <=> trans-Dec-2-enoyl-[acp] + NADH + H+ (R04961, EC 1.3.1.9). Catalysed by enoyl-[acyl-carrier protein] reductase II: fabK.
17. Decanoyl-[acp] + Malonyl-[acyl-carrier protein] <=> 3-Oxododecanoyl-[acp]. Decanoyl-[acp] + Malonyl-[acyl-carrier protein] <=> 3-Oxododecanoyl-[acp] + CO2 + Acyl-carrier protein (R04963, EC 2.3.1.179). Catalysed by 3-oxoacyl-[acyl-carrier-protein] synthase II: fabF.
18. 3-Oxododecanoyl-[acp] <=> (3R)-3-Hydroxydodecanoyl-[acyl-carrier protein]. (3R)-3-Hydroxydodecanoyl-[acyl-carrier protein] + NADP+ <=> 3-Oxododecanoyl-[acp] + NADPH + H+ (R04964, EC 1.1.1.100). Catalysed by 3-oxoacyl-[acyl-carrier protein] reductase: gno, fabG2_2.
19. (3R)-3-Hydroxydodecanoyl-[acyl-carrier protein] <=> trans-Dodec-2-enoyl-[acp]. (3R)-3-Hydroxydodecanoyl-[acyl-carrier protein] <=> trans-Dodec-2-enoyl-[acp] + H2O (R04965, EC 4.2.1.59). Catalysed by 3-hydroxyacyl-[acyl-carrier-protein] dehydratase: fabZ.
20. trans-Dodec-2-enoyl-[acp] <=> Dodecanoyl-[acyl-carrier protein]. Dodecanoyl-[acyl-carrier protein] + NAD+ <=> trans-Dodec-2-enoyl-[acp] + NADH + H+ (R04724, EC 1.3.1.9). Catalysed by enoyl-[acyl-carrier protein] reductase II: fabK.
21. Dodecanoyl-[acyl-carrier protein] + Malonyl-[acyl-carrier protein] <=> 3-Oxotetradecanoyl-[acp]. Dodecanoyl-[acyl-carrier protein] + Malonyl-[acyl-carrier protein] <=> 3-Oxotetradecanoyl-[acp] + CO2 + Acyl-carrier protein (R04726, EC 2.3.1.179). Catalysed by 3-oxoacyl-[acyl-carrier-protein] synthase II: fabF.
22. 3-Oxotetradecanoyl-[acp] <=> (3R)-3-Hydroxytetradecanoyl-[acyl-carrier protein]. (3R)-3-Hydroxytetradecanoyl-[acyl-carrier protein] + NADP+ <=> 3-Oxotetradecanoyl-[acp] + NADPH + H+ (R04566, EC 1.1.1.100). Catalysed by 3-oxoacyl-[acyl-carrier protein] reductase: gno, fabG2_2.
23. (3R)-3-Hydroxytetradecanoyl-[acyl-carrier protein] <=> trans-Tetradec-2-enoyl-[acp]. (3R)-3-Hydroxytetradecanoyl-[acyl-carrier protein] <=> trans-Tetradec-2-enoyl-[acp] + H2O (R04568, EC 4.2.1.59). Catalysed by 3-hydroxyacyl-[acyl-carrier-protein] dehydratase: fabZ.
24. trans-Tetradec-2-enoyl-[acp] <=> Tetradecanoyl-[acp]. Tetradecanoyl-[acp] + NAD+ <=> trans-Tetradec-2-enoyl-[acp] + NADH + H+ (R04966, EC 1.3.1.9). Catalysed by enoyl-[acyl-carrier protein] reductase II: fabK.
25. Tetradecanoyl-[acp] + Malonyl-[acyl-carrier protein] <=> 3-Oxohexadecanoyl-[acp]. Tetradecanoyl-[acp] + Malonyl-[acyl-carrier protein] <=> 3-Oxohexadecanoyl-[acp] + CO2 + Acyl-carrier protein (R04968, EC 2.3.1.179). Catalysed by 3-oxoacyl-[acyl-carrier-protein] synthase II: fabF.
26. 3-Oxohexadecanoyl-[acp] <=> (3R)-3-Hydroxypalmitoyl-[acyl-carrier protein]. (3R)-3-Hydroxypalmitoyl-[acyl-carrier protein] + NADP+ <=> 3-Oxohexadecanoyl-[acp] + NADPH + H+ (R04543, EC 1.1.1.100). Catalysed by 3-oxoacyl-[acyl-carrier protein] reductase: gno, fabG2_2.
27. (3R)-3-Hydroxypalmitoyl-[acyl-carrier protein] <=> trans-Hexadec-2-enoyl-[acp]. (3R)-3-Hydroxypalmitoyl-[acyl-carrier protein] <=> trans-Hexadec-2-enoyl-[acp] + H2O (R04544, EC 4.2.1.59). Catalysed by 3-hydroxyacyl-[acyl-carrier-protein] dehydratase: fabZ.
28. trans-Hexadec-2-enoyl-[acp] <=> Hexadecanoyl-[acp]. Hexadecanoyl-[acp] + NAD+ <=> trans-Hexadec-2-enoyl-[acp] + NADH + H+ (R04969, EC 1.3.1.9). Catalysed by enoyl-[acyl-carrier protein] reductase II: fabK.

## De novo purine biosynthesis, PRPP + glutamine => IMP (module M00048, complete in this genome)
1. 5-Phospho-alpha-D-ribose 1-diphosphate + L-Glutamine <=> 5-Phosphoribosylamine. 5-Phosphoribosylamine + Diphosphate + L-Glutamate <=> L-Glutamine + 5-Phospho-alpha-D-ribose 1-diphosphate + H2O (R01072, EC 2.4.2.14). Catalysed by amidophosphoribosyltransferase: purF (SAME_00053).
2. 5-Phosphoribosylamine <=> 5'-Phosphoribosylglycinamide. ATP + 5-Phosphoribosylamine + Glycine <=> ADP + Orthophosphate + 5'-Phosphoribosylglycinamide (R04144, EC 6.3.4.13). Catalysed by phosphoribosylamine---glycine ligase: purD (SAME_00059).
3. 5'-Phosphoribosylglycinamide <=> 5'-Phosphoribosyl-N-formylglycinamide. 10-Formyltetrahydrofolate + 5'-Phosphoribosylglycinamide <=> Tetrahydrofolate + 5'-Phosphoribosyl-N-formylglycinamide (R04325, EC 2.1.2.2). Catalysed by phosphoribosylglycinamide formyltransferase 1: purN (SAME_00055).
4. 5'-Phosphoribosyl-N-formylglycinamide <=> 2-(Formamido)-N1-(5'-phosphoribosyl)acetamidine. ATP + 5'-Phosphoribosyl-N-formylglycinamide + L-Glutamine + H2O <=> ADP + Orthophosphate + 2-(Formamido)-N1-(5'-phosphoribosyl)acetamidine + L-Glutamate (R04463, EC 6.3.5.3). Catalysed by phosphoribosylformylglycinamidine synthase: purL (SAME_00052).
5. 2-(Formamido)-N1-(5'-phosphoribosyl)acetamidine <=> Aminoimidazole ribotide. ATP + 2-(Formamido)-N1-(5'-phosphoribosyl)acetamidine <=> ADP + Orthophosphate + Aminoimidazole ribotide (R04208, EC 6.3.3.1). Catalysed by phosphoribosylformylglycinamidine cyclo-ligase: purM (SAME_00054).
6. Aminoimidazole ribotide <=> 5-Carboxyamino-1-(5-phospho-D-ribosyl)imidazole. ATP + Aminoimidazole ribotide + HCO3- <=> ADP + Orthophosphate + 5-Carboxyamino-1-(5-phospho-D-ribosyl)imidazole (R07404, EC 6.3.4.18). Catalysed by 5-(carboxyamino)imidazole ribonucleotide synthase: purK (SAME_00061).
7. 5-Carboxyamino-1-(5-phospho-D-ribosyl)imidazole <=> 1-(5-Phospho-D-ribosyl)-5-amino-4-imidazolecarboxylate (R07405, EC 5.4.99.18). Catalysed by 5-(carboxyamino)imidazole ribonucleotide mutase: purE (SAME_00060).
8. 1-(5-Phospho-D-ribosyl)-5-amino-4-imidazolecarboxylate <=> 1-(5'-Phosphoribosyl)-5-amino-4-(N-succinocarboxamide)-imidazole. ATP + 1-(5-Phospho-D-ribosyl)-5-amino-4-imidazolecarboxylate + L-Aspartate <=> ADP + Orthophosphate + 1-(5'-Phosphoribosyl)-5-amino-4-(N-succinocarboxamide)-imidazole (R04591, EC 6.3.2.6). Catalysed by phosphoribosylaminoimidazole-succinocarboxamide synthase: purC (SAME_00051).
9. 1-(5'-Phosphoribosyl)-5-amino-4-(N-succinocarboxamide)-imidazole <=> 1-(5'-Phosphoribosyl)-5-amino-4-imidazolecarboxamide. 1-(5'-Phosphoribosyl)-5-amino-4-(N-succinocarboxamide)-imidazole <=> Fumarate + 1-(5'-Phosphoribosyl)-5-amino-4-imidazolecarboxamide (R04559, EC 4.3.2.2). Catalysed by adenylosuccinate lyase: purB (SAME_00064).
10. 1-(5'-Phosphoribosyl)-5-amino-4-imidazolecarboxamide <=> 1-(5'-Phosphoribosyl)-5-formamido-4-imidazolecarboxamide. 10-Formyltetrahydrofolate + 1-(5'-Phosphoribosyl)-5-amino-4-imidazolecarboxamide <=> Tetrahydrofolate + 1-(5'-Phosphoribosyl)-5-formamido-4-imidazolecarboxamide (R04560, EC 2.1.2.3). Catalysed by phosphoribosylaminoimidazolecarboxamide formyltransferase / IMP cyclohydrolase: purH (SAME_00056).
11. 1-(5'-Phosphoribosyl)-5-formamido-4-imidazolecarboxamide <=> IMP. IMP + H2O <=> 1-(5'-Phosphoribosyl)-5-formamido-4-imidazolecarboxamide (R01127, EC 3.5.4.10). Catalysed by phosphoribosylaminoimidazolecarboxamide formyltransferase / IMP cyclohydrolase: purH.

## Histidine biosynthesis, PRPP => histidine (module M00026, complete in this genome)
1. 5-Phospho-alpha-D-ribose 1-diphosphate <=> 1-(5-Phospho-D-ribosyl)-ATP. 1-(5-Phospho-D-ribosyl)-ATP + Diphosphate <=> ATP + 5-Phospho-alpha-D-ribose 1-diphosphate (R01071, EC 2.4.2.17). Catalysed by ATP phosphoribosyltransferase: hisG (SAME_01214); ATP phosphoribosyltransferase regulatory subunit: hisZ (SAME_01213).
2. 1-(5-Phospho-D-ribosyl)-ATP <=> Phosphoribosyl-AMP. 1-(5-Phospho-D-ribosyl)-ATP + H2O <=> Phosphoribosyl-AMP + Diphosphate (R04035, EC 3.6.1.31). Catalysed by phosphoribosyl-ATP pyrophosphohydrolase: hisE (SAME_01223).
3. Phosphoribosyl-AMP <=> 5-(5-Phospho-D-ribosylaminoformimino)-1-(5-phosphoribosyl)-imidazole-4-carboxamide. Phosphoribosyl-AMP + H2O <=> 5-(5-Phospho-D-ribosylaminoformimino)-1-(5-phosphoribosyl)-imidazole-4-carboxamide (R04037, EC 3.5.4.19). Catalysed by phosphoribosyl-AMP cyclohydrolase: hisI (SAME_01222).
4. 5-(5-Phospho-D-ribosylaminoformimino)-1-(5-phosphoribosyl)-imidazole-4-carboxamide <=> N-(5'-Phospho-D-1'-ribulosylformimino)-5-amino-1-(5''-phospho-D-ribosyl)-4-imidazolecarboxamide (R04640, EC 5.3.1.16). Catalysed by phosphoribosylformimino-5-aminoimidazole carboxamide ribotide isomerase: hisA (SAME_01220).
5. N-(5'-Phospho-D-1'-ribulosylformimino)-5-amino-1-(5''-phospho-D-ribosyl)-4-imidazolecarboxamide <=> D-erythro-1-(Imidazol-4-yl)glycerol 3-phosphate. N-(5'-Phospho-D-1'-ribulosylformimino)-5-amino-1-(5''-phospho-D-ribosyl)-4-imidazolecarboxamide + L-Glutamine <=> D-erythro-1-(Imidazol-4-yl)glycerol 3-phosphate + 1-(5'-Phosphoribosyl)-5-amino-4-imidazolecarboxamide + L-Glutamate (R04558, EC 4.3.2.10). Catalysed by imidazole glycerol-phosphate synthase subunit HisF: hisF (SAME_01221); imidazole glycerol-phosphate synthase subunit HisH: hisH (SAME_01219).
6. D-erythro-1-(Imidazol-4-yl)glycerol 3-phosphate <=> 3-(Imidazol-4-yl)-2-oxopropyl phosphate. D-erythro-1-(Imidazol-4-yl)glycerol 3-phosphate <=> 3-(Imidazol-4-yl)-2-oxopropyl phosphate + H2O (R03457, EC 4.2.1.19). Catalysed by imidazoleglycerol-phosphate dehydratase: hisB (SAME_01218).
7. 3-(Imidazol-4-yl)-2-oxopropyl phosphate <=> L-Histidinol phosphate. L-Histidinol phosphate + 2-Oxoglutarate <=> 3-(Imidazol-4-yl)-2-oxopropyl phosphate + L-Glutamate (R03243, EC 2.6.1.9). Catalysed by histidinol-phosphate aminotransferase: hisC (SAME_01212).
8. L-Histidinol phosphate <=> L-Histidinol. L-Histidinol phosphate + H2O <=> L-Histidinol + Orthophosphate (R03013, EC 3.1.3.15). Catalysed by histidinol-phosphatase (PHP family): SAME_01210.
9. L-Histidinol <=> L-Histidinal. L-Histidinol + NAD+ <=> L-Histidinal + NADH + H+ (R03012, EC 1.1.1.23). Catalysed by histidinol dehydrogenase: hisD_2 (SAME_01216).
10. L-Histidinal <=> L-Histidine. L-Histidinal + H2O + NAD+ <=> L-Histidine + NADH + H+ (R01163, EC 1.1.1.23). Catalysed by histidinol dehydrogenase: hisD_2.

## Glycolysis (Embden-Meyerhof pathway), glucose => pyruvate (module M00001, complete in this genome)
1. alpha-D-Glucose <=> alpha-D-Glucose 6-phosphate. ATP + alpha-D-Glucose <=> ADP + alpha-D-Glucose 6-phosphate (R01786, EC 2.7.1.2). Catalysed by glucokinase: glcK_1 (SAME_01415), glcK_2 (SAME_01842).
2. alpha-D-Glucose 6-phosphate <=> D-Fructose 6-phosphate (R13199, EC 5.3.1.9). Catalysed by glucose-6-phosphate isomerase: pgi (SAME_00090).
3. D-Fructose 6-phosphate <=> D-Fructose 1,6-bisphosphate. ATP + D-Fructose 6-phosphate <=> ADP + D-Fructose 1,6-bisphosphate (R00756, EC 2.7.1.11). Catalysed by 6-phosphofructokinase 1: pfkA (SAME_01306).
4. D-Fructose 1,6-bisphosphate <=> Glycerone phosphate + D-Glyceraldehyde 3-phosphate (R01068, EC 4.1.2.13). Catalysed by fructose-bisphosphate aldolase, class II: fba_1 (SAME_00156), fba_2 (SAME_00351).
5. Glycerone phosphate <=> D-Glyceraldehyde 3-phosphate. D-Glyceraldehyde 3-phosphate <=> Glycerone phosphate (R01015, EC 5.3.1.1). Catalysed by triosephosphate isomerase (TIM): SAME_00157, tpiA (SAME_01702).
6. D-Glyceraldehyde 3-phosphate <=> 3-Phospho-D-glyceroyl phosphate. D-Glyceraldehyde 3-phosphate + Orthophosphate + NAD+ <=> 3-Phospho-D-glyceroyl phosphate + NADH + H+ (R01061, EC 1.2.1.12). Catalysed by glyceraldehyde 3-phosphate dehydrogenase (phosphorylating): gapA (SAME_00255).
7. 3-Phospho-D-glyceroyl phosphate <=> 3-Phospho-D-glycerate. ATP + 3-Phospho-D-glycerate <=> ADP + 3-Phospho-D-glyceroyl phosphate (R01512, EC 2.7.2.3). Catalysed by phosphoglycerate kinase: pgk (SAME_00266).
8. 3-Phospho-D-glycerate <=> 2-Phospho-D-glycerate. 2-Phospho-D-glycerate <=> 3-Phospho-D-glycerate (R01518, EC 5.4.2.11). Catalysed by 2,3-bisphosphoglycerate-dependent phosphoglycerate mutase: gpmA_3 (SAME_01788), SAME_02457.
9. 2-Phospho-D-glycerate <=> Phosphoenolpyruvate. 2-Phospho-D-glycerate <=> Phosphoenolpyruvate + H2O (R00658, EC 4.2.1.11). Catalysed by enolase 1/2/3: eno (SAME_00836).
10. Phosphoenolpyruvate <=> Pyruvate. ATP + Pyruvate <=> ADP + Phosphoenolpyruvate (R00200, EC 2.7.1.40). Catalysed by pyruvate kinase: pyk (SAME_01305).

## UDP-MurNAc biosynthesis, Fru-6P => UDP-MurNAc (module M00995, complete in this genome)
1. D-Fructose 6-phosphate <=> D-Glucosamine 6-phosphate. L-Glutamine + D-Fructose 6-phosphate <=> L-Glutamate + D-Glucosamine 6-phosphate (R00768, EC 2.6.1.16). Catalysed by glutamine---fructose-6-phosphate transaminase (isomerizing): glmS (SAME_01303).
2. D-Glucosamine 6-phosphate <=> alpha-D-Glucosamine 1-phosphate. alpha-D-Glucosamine 1-phosphate <=> D-Glucosamine 6-phosphate (R02060, EC 5.4.2.10). Catalysed by phosphoglucosamine mutase: glmM (SAME_01088).
3. alpha-D-Glucosamine 1-phosphate <=> N-Acetyl-alpha-D-glucosamine 1-phosphate. Acetyl-CoA + alpha-D-Glucosamine 1-phosphate <=> CoA + N-Acetyl-alpha-D-glucosamine 1-phosphate (R05332, EC 2.3.1.157). Catalysed by bifunctional UDP-N-acetylglucosamine pyrophosphorylase / glucosamine-1-phosphate N-acetyltransferase: glmU (SAME_01860).
4. N-Acetyl-alpha-D-glucosamine 1-phosphate <=> UDP-N-acetyl-alpha-D-glucosamine. UTP + N-Acetyl-alpha-D-glucosamine 1-phosphate <=> Diphosphate + UDP-N-acetyl-alpha-D-glucosamine (R00416, EC 2.7.7.23). Catalysed by bifunctional UDP-N-acetylglucosamine pyrophosphorylase / glucosamine-1-phosphate N-acetyltransferase: glmU.
5. UDP-N-acetyl-alpha-D-glucosamine <=> UDP-N-acetyl-3-(1-carboxyvinyl)-D-glucosamine. Phosphoenolpyruvate + UDP-N-acetyl-alpha-D-glucosamine <=> UDP-N-acetyl-3-(1-carboxyvinyl)-D-glucosamine + Orthophosphate (R00660, EC 2.5.1.7). Catalysed by UDP-N-acetylglucosamine 1-carboxyvinyltransferase: murA1 (SAME_00810), murA (SAME_01624).
6. UDP-N-acetyl-3-(1-carboxyvinyl)-D-glucosamine <=> UDP-N-acetylmuramate. UDP-N-acetylmuramate + NAD+ <=> UDP-N-acetyl-3-(1-carboxyvinyl)-D-glucosamine + NADH + H+ (R03191, EC 1.3.1.98). Catalysed by UDP-N-acetylmuramate dehydrogenase: murB (SAME_01384). Alternatively: UDP-N-acetylmuramate + NADP+ <=> UDP-N-acetyl-3-(1-carboxyvinyl)-D-glucosamine + NADPH + H+ (R03192, EC 1.3.1.98). Catalysed by UDP-N-acetylmuramate dehydrogenase: murB.

## Threonine biosynthesis, aspartate => homoserine => threonine (module M00018, complete in this genome)
1. L-Aspartate <=> 4-Phospho-L-aspartate. ATP + L-Aspartate <=> ADP + 4-Phospho-L-aspartate (R00480, EC 2.7.2.4). Catalysed by aspartate kinase: thrA (SAME_02086).
2. 4-Phospho-L-aspartate <=> L-Aspartate 4-semialdehyde. L-Aspartate 4-semialdehyde + Orthophosphate + NADP+ <=> 4-Phospho-L-aspartate + NADPH + H+ (R02291, EC 1.2.1.11). Catalysed by aspartate-semialdehyde dehydrogenase: asd (SAME_01234).
3. L-Aspartate 4-semialdehyde <=> L-Homoserine. L-Homoserine + NAD+ <=> L-Aspartate 4-semialdehyde + NADH + H+ (R01773, EC 1.1.1.3). Catalysed by homoserine dehydrogenase: hom (SAME_01396). Alternatively: L-Homoserine + NADP+ <=> L-Aspartate 4-semialdehyde + NADPH + H+ (R01775, EC 1.1.1.3). Catalysed by homoserine dehydrogenase: hom.
4. L-Homoserine <=> O-Phospho-L-homoserine. ATP + L-Homoserine <=> ADP + O-Phospho-L-homoserine (R01771, EC 2.7.1.39). Catalysed by homoserine kinase: thrB (SAME_01395).
5. O-Phospho-L-homoserine <=> L-Threonine. O-Phospho-L-homoserine + H2O <=> L-Threonine + Orthophosphate (R01466, EC 4.2.3.1). Catalysed by threonine synthase: thrC (SAME_00080).

## Pentose phosphate pathway, non-oxidative phase, fructose-6P => ribose-5P (module M00007, complete in this genome)
1. D-Fructose 6-phosphate + D-Glyceraldehyde 3-phosphate <=> D-Erythrose 4-phosphate + D-Xylulose 5-phosphate (R01067, EC 2.2.1.1). Catalysed by transketolase: tkt_1 (SAME_00142), dxs (SAME_00143), tkt_2 (SAME_00457).
2. D-Erythrose 4-phosphate + D-Fructose 6-phosphate <=> Sedoheptulose 7-phosphate + D-Glyceraldehyde 3-phosphate. Sedoheptulose 7-phosphate + D-Glyceraldehyde 3-phosphate <=> D-Erythrose 4-phosphate + D-Fructose 6-phosphate (R08575, EC 2.2.1.2). Catalysed by transaldolase: talA (SAME_00456).
3. Sedoheptulose 7-phosphate + D-Glyceraldehyde 3-phosphate <=> D-Ribose 5-phosphate + D-Xylulose 5-phosphate (R01641, EC 2.2.1.1). Catalysed by transketolase: tkt_1, dxs, tkt_2.
4. D-Xylulose 5-phosphate <=> D-Ribulose 5-phosphate. D-Ribulose 5-phosphate <=> D-Xylulose 5-phosphate (R01529, EC 5.1.3.1). Catalysed by ribulose-phosphate 3-epimerase: rpe (SAME_00243).
5. D-Ribulose 5-phosphate <=> D-Ribose 5-phosphate. D-Ribose 5-phosphate <=> D-Ribulose 5-phosphate (R01056, EC 5.3.1.6). Catalysed by ribose 5-phosphate isomerase A: rpiA (SAME_01120).

## Ascorbate degradation, ascorbate => D-xylulose-5P (module M00550, complete in this genome)
1. Ascorbate <=> L-Ascorbate 6-phosphate. Protein N(pi)-phospho-L-histidine + Ascorbate <=> Protein histidine + L-Ascorbate 6-phosphate (R07671, EC 2.7.1.194). Catalysed by ascorbate PTS system EIIA or EIIAB component: ulaC (SAME_02048); ascorbate PTS system EIIB component: SAME_00140, ulaB (SAME_02049); ascorbate PTS system EIIC component: ulaA_1 (SAME_00141), ulaA_2 (SAME_02050).
2. L-Ascorbate 6-phosphate <=> 3-Dehydro-L-gulonate 6-phosphate. L-Ascorbate 6-phosphate + H2O <=> 3-Dehydro-L-gulonate 6-phosphate (R07677, EC 3.1.1.-). Catalysed by L-ascorbate 6-phosphate lactonase: ulaG (SAME_02043).
3. 3-Dehydro-L-gulonate 6-phosphate <=> L-Xylulose 5-phosphate. 3-Dehydro-L-gulonate 6-phosphate + H+ <=> L-Xylulose 5-phosphate + CO2 (R07125, EC 4.1.1.85). Catalysed by 3-dehydro-L-gulonate-6-phosphate decarboxylase: ulaD_2 (SAME_02047).
4. L-Xylulose 5-phosphate <=> L-Ribulose 5-phosphate. L-Ribulose 5-phosphate <=> L-Xylulose 5-phosphate (R03244, EC 5.1.3.22). Catalysed by L-ribulose-5-phosphate 3-epimerase: ulaE (SAME_02042), ulaD_1 (SAME_02046).
5. L-Ribulose 5-phosphate <=> D-Xylulose 5-phosphate (R05850, EC 5.1.3.4). Catalysed by L-ribulose-5-phosphate 4-epimerase: ulaF (SAME_02041), araD (SAME_02045).

## C1-unit interconversion, prokaryotes (module M00140, complete in this genome)
1. Tetrahydrofolate <=> 5,10-Methylenetetrahydrofolate. 5,10-Methylenetetrahydrofolate + Glycine + H2O <=> Tetrahydrofolate + L-Serine (R00945, EC 2.1.2.1). Catalysed by glycine hydroxymethyltransferase: glyA (SAME_01198).
2. 5,10-Methylenetetrahydrofolate <=> 5,10-Methenyltetrahydrofolate. 5,10-Methylenetetrahydrofolate + NADP+ <=> 5,10-Methenyltetrahydrofolate + NADPH (R01220, EC 1.5.1.5). Catalysed by methylenetetrahydrofolate dehydrogenase (NADP+) / methenyltetrahydrofolate cyclohydrolase: folD (SAME_01815).
3. 5,10-Methenyltetrahydrofolate <=> 10-Formyltetrahydrofolate. 5,10-Methenyltetrahydrofolate + H2O <=> 10-Formyltetrahydrofolate + H+ (R01655, EC 3.5.4.9). Catalysed by methylenetetrahydrofolate dehydrogenase (NADP+) / methenyltetrahydrofolate cyclohydrolase: folD.
4. 10-Formyltetrahydrofolate <=> Tetrahydrofolate. Tetrahydrofolate + Formate + ATP <=> ADP + Orthophosphate + 10-Formyltetrahydrofolate (R00943, EC 6.3.4.3). Catalysed by formate--tetrahydrofolate ligase: fhs1 (SAME_01227).

## Coenzyme A biosynthesis, pantothenate => CoA (module M00120, complete in this genome)
1. Pantothenate <=> D-4'-Phosphopantothenate. ATP + Pantothenate <=> ADP + D-4'-Phosphopantothenate (R03018, EC 2.7.1.33). Catalysed by type I pantothenate kinase: coaA (SAME_01178).
2. D-4'-Phosphopantothenate <=> (R)-4'-Phosphopantothenoyl-L-cysteine. CTP + D-4'-Phosphopantothenate + L-Cysteine <=> CMP + Diphosphate + (R)-4'-Phosphopantothenoyl-L-cysteine (R04231, EC 6.3.2.5). Catalysed by phosphopantothenate---cysteine ligase (CTP): dpfB (SAME_01207).
3. (R)-4'-Phosphopantothenoyl-L-cysteine <=> Pantetheine 4'-phosphate. (R)-4'-Phosphopantothenoyl-L-cysteine <=> Pantetheine 4'-phosphate + CO2 (R03269, EC 4.1.1.36). Catalysed by phosphopantothenoylcysteine decarboxylase: coaC (SAME_01206).
4. Pantetheine 4'-phosphate <=> Dephospho-CoA. ATP + Pantetheine 4'-phosphate <=> Diphosphate + Dephospho-CoA (R03035, EC 2.7.7.3). Catalysed by pantetheine-phosphate adenylyltransferase: coaD (SAME_00609).
5. Dephospho-CoA <=> CoA. ATP + Dephospho-CoA <=> ADP + CoA (R00130, EC 2.7.1.24). Catalysed by dephospho-CoA kinase: coaE (SAME_00714).

## Galactose degradation, Leloir pathway, galactose => alpha-D-glucose-1P (module M00632, complete in this genome)
1. D-Galactose <=> alpha-D-Galactose (R10619, EC 5.1.3.3). Catalysed by aldose 1-epimerase: mro (SAME_00732).
2. alpha-D-Galactose <=> alpha-D-Galactose 1-phosphate. ATP + alpha-D-Galactose <=> ADP + alpha-D-Galactose 1-phosphate (R01092, EC 2.7.1.6). Catalysed by galactokinase: galK (SAME_02130).
3. alpha-D-Galactose 1-phosphate + UDP-glucose <=> UDP-alpha-D-galactose + D-Glucose 1-phosphate. UDP-glucose + alpha-D-Galactose 1-phosphate <=> D-Glucose 1-phosphate + UDP-alpha-D-galactose (R00955, EC 2.7.7.12). Catalysed by UDPglucose--hexose-1-phosphate uridylyltransferase: galT (SAME_02129).
4. UDP-alpha-D-galactose <=> UDP-glucose. UDP-glucose <=> UDP-alpha-D-galactose (R00291, EC 5.1.3.2). Catalysed by UDP-glucose 4-epimerase: galE (SAME_02128).

## Fatty acid biosynthesis, initiation (module M00082, complete in this genome)
1. Acetyl-CoA <=> Malonyl-CoA. ATP + Acetyl-CoA + HCO3- <=> ADP + Orthophosphate + Malonyl-CoA (R00742, EC 6.4.1.2). Catalysed by acetyl-CoA carboxylase, biotin carboxylase subunit: accC (SAME_02075); acetyl-CoA carboxylase carboxyl transferase subunit alpha: accA (SAME_02073); acetyl-CoA carboxylase carboxyl transferase subunit beta: accD (SAME_02074); acetyl-CoA carboxylase biotin carboxyl carrier protein: accB (SAME_02077).
2. Malonyl-CoA <=> Malonyl-[acyl-carrier protein]. Malonyl-CoA + Acyl-carrier protein <=> CoA + Malonyl-[acyl-carrier protein] (R01626, EC 2.3.1.39). Catalysed by [acyl-carrier-protein] S-malonyltransferase: fabD (SAME_02080).
3. From the substrate of step 1: Acetyl-CoA <=> Acetyl-[acyl-carrier protein]. Reaction R01624. No gene is listed for this step.
4. Acetyl-[acyl-carrier protein] + Malonyl-[acyl-carrier protein] <=> Acetoacetyl-[acp]. Reaction R04355 (fabF), as in step 1 of module M00083.
  Alternative to steps 3-4: Acetyl-CoA + Malonyl-[acyl-carrier protein] <=> Acetoacetyl-[acp]. Acetyl-CoA + Malonyl-[acyl-carrier protein] <=> Acetoacetyl-[acp] + CoA + CO2 (R10707, EC 2.3.1.180). Catalysed by 3-oxoacyl-[acyl-carrier-protein] synthase III: fabH (SAME_02083).

## dTDP-L-Rha biosynthesis, Glc-1P => dTDP-L-Rha (module M00793, complete in this genome)
1. D-Glucose 1-phosphate <=> dTDP-glucose. dTTP + D-Glucose 1-phosphate <=> Diphosphate + dTDP-glucose (R02328, EC 2.7.7.24). Catalysed by glucose-1-phosphate thymidylyltransferase: rmlA (SAME_00981).
2. dTDP-glucose <=> dTDP-4-oxo-6-deoxy-D-glucose. dTDP-glucose <=> dTDP-4-oxo-6-deoxy-D-glucose + H2O (R06513, EC 4.2.1.46). Catalysed by dTDP-glucose 4,6-dehydratase: rmlB (SAME_00983).
3. dTDP-4-oxo-6-deoxy-D-glucose <=> dTDP-4-dehydro-beta-L-rhamnose (R06514, EC 5.1.3.13). Catalysed by dTDP-4-dehydrorhamnose 3,5-epimerase: rfbC (SAME_00982).
4. dTDP-4-dehydro-beta-L-rhamnose <=> dTDP-L-rhamnose. dTDP-L-rhamnose + NADP+ <=> dTDP-4-dehydro-beta-L-rhamnose + NADPH + H+ (R02777, EC 1.1.1.133). Catalysed by dTDP-4-dehydrorhamnose reductase: rmlD (SAME_00852).

## Glycogen biosynthesis, glucose-1P => glycogen/starch (module M00854, complete in this genome)
1. D-Glucose 1-phosphate <=> UDP-glucose. UTP + D-Glucose 1-phosphate <=> Diphosphate + UDP-glucose (R00289, EC 2.7.7.9). Catalysed by UTP--glucose-1-phosphate uridylyltransferase: gtaB (SAME_02112).
2. UDP-glucose <=> Amylose. Reaction R00292. No gene is listed for this step.
3. From the substrate of step 1: D-Glucose 1-phosphate <=> ADP-glucose. ATP + D-Glucose 1-phosphate <=> Diphosphate + ADP-glucose (R00948, EC 2.7.7.27). Catalysed by glucose-1-phosphate adenylyltransferase: glgD (SAME_01635), glgC (SAME_01636).
4. ADP-glucose <=> Amylose. ADP-glucose + Amylose <=> ADP + Amylose (R02421, EC 2.4.1.21). Catalysed by starch synthase: glgA (SAME_01634).
5. Amylose <=> Starch (R02110, EC 2.4.1.18). Catalysed by 1,4-alpha-glucan branching enzyme: glgB (SAME_01637).

## Serine biosynthesis, glycerate-3P => serine (module M00020, complete in this genome)
1. 3-Phospho-D-glycerate <=> 3-Phosphonooxypyruvate. 3-Phospho-D-glycerate + NAD+ <=> 3-Phosphonooxypyruvate + NADH + H+ (R01513, EC 1.1.1.95). Catalysed by D-3-phosphoglycerate dehydrogenase / 2-oxoglutarate reductase: serA (SAME_00605).
2. 3-Phosphonooxypyruvate <=> O-Phospho-L-serine. O-Phospho-L-serine + 2-Oxoglutarate <=> 3-Phosphonooxypyruvate + L-Glutamate (R04173, EC 2.6.1.52). Catalysed by phosphoserine aminotransferase: serC (SAME_00603).
3. O-Phospho-L-serine <=> L-Serine. O-Phospho-L-serine + H2O <=> L-Serine + Orthophosphate (R00582, EC 3.1.3.3). Catalysed by phosphoserine phosphatase: serB (SAME_01217).

## C10-C20 isoprenoid biosynthesis, bacteria (module M00364, complete in this genome)
1. Dimethylallyl diphosphate + Isopentenyl diphosphate <=> Geranyl diphosphate. Dimethylallyl diphosphate + Isopentenyl diphosphate <=> Diphosphate + Geranyl diphosphate (R01658, EC 2.5.1.1). Catalysed by geranylgeranyl diphosphate synthase, type II: ispA (SAME_01806).
2. Geranyl diphosphate + Isopentenyl diphosphate <=> trans,trans-Farnesyl diphosphate. Geranyl diphosphate + Isopentenyl diphosphate <=> Diphosphate + trans,trans-Farnesyl diphosphate (R02003, EC 2.5.1.10). Catalysed by geranylgeranyl diphosphate synthase, type II: ispA.
3. trans,trans-Farnesyl diphosphate + Isopentenyl diphosphate <=> Geranylgeranyl diphosphate. trans,trans-Farnesyl diphosphate + Isopentenyl diphosphate <=> Diphosphate + Geranylgeranyl diphosphate (R02061, EC 2.5.1.29). Catalysed by geranylgeranyl diphosphate synthase, type II: ispA.

## Proline biosynthesis, glutamate => proline (module M00015, complete in this genome)
1. L-Glutamate <=> L-Glutamyl 5-phosphate. ATP + L-Glutamate <=> ADP + L-Glutamyl 5-phosphate (R00239, EC 2.7.2.11). Catalysed by glutamate 5-kinase: proB (SAME_00458).
2. L-Glutamyl 5-phosphate <=> L-Glutamate 5-semialdehyde. L-Glutamate 5-semialdehyde + Orthophosphate + NADP+ <=> L-Glutamyl 5-phosphate + NADPH + H+ (R03313, EC 1.2.1.41). Catalysed by glutamate-5-semialdehyde dehydrogenase: proA (SAME_00459).
3. L-Glutamate 5-semialdehyde <=> (S)-1-Pyrroline-5-carboxylate. L-Glutamate 5-semialdehyde <=> (S)-1-Pyrroline-5-carboxylate + H2O (R03314). Non-enzymatic.
4. (S)-1-Pyrroline-5-carboxylate <=> L-Proline. L-Proline + NADP+ <=> (S)-1-Pyrroline-5-carboxylate + NADPH + H+ (R01251, EC 1.5.1.2). Catalysed by pyrroline-5-carboxylate reductase: proC (SAME_02221).

## Cysteine biosynthesis, serine => cysteine (module M00021, complete in this genome)
1. L-Serine <=> O-Acetyl-L-serine. L-Serine + Acetyl-CoA <=> O-Acetyl-L-serine + CoA (R00586, EC 2.3.1.30). Catalysed by serine O-acetyltransferase: cysE (SAME_00190).
2. O-Acetyl-L-serine + Hydrogen sulfide <=> L-Cysteine. O-Acetyl-L-serine + Hydrogen sulfide <=> L-Cysteine + Acetate (R00897, EC 2.5.1.47). Catalysed by cysteine synthase: cysK (SAME_01915).

## Phosphate acetyltransferase-acetate kinase pathway, acetyl-CoA => acetate (module M00579, complete in this genome)
1. Acetyl-CoA <=> Acetyl phosphate. Acetyl-CoA + Orthophosphate <=> CoA + Acetyl phosphate (R00230, EC 2.3.1.8). Catalysed by phosphate acetyltransferase: pta (SAME_01140).
2. Acetyl phosphate <=> Acetate. ATP + Acetate <=> ADP + Acetyl phosphate (R00315, EC 2.7.2.1). Catalysed by acetate kinase: ackA (SAME_02227).

## Glycogen degradation, glycogen => glucose-6P (module M00855, complete in this genome)
1. Starch <=> D-Glucose 1-phosphate. Starch + Orthophosphate <=> Amylose + D-Glucose 1-phosphate (R02111, EC 2.4.1.1). Catalysed by glycogen phosphorylase: malP (SAME_01114); 4-alpha-glucanotransferase: malQ (SAME_01113); pullulanase: amyX (SAME_01638).
2. D-Glucose 1-phosphate <=> D-Glucose 6-phosphate (R08639, EC 5.4.2.2). Catalysed by phosphoglucomutase: pgcA (SAME_01204).

## Tetrahydrofolate biosynthesis, GTP => THF (module M00126, partly present)
1. GTP <=> Formamidopyrimidine nucleoside triphosphate. GTP + H2O <=> Formamidopyrimidine nucleoside triphosphate (R00428, EC 3.5.4.16). Catalysed by GTP cyclohydrolase IA: folE (SAME_01388).
